Pathway: O-Antigen repeat unit biosynthesis - Salmonella enterica subsp. enterica serovar Paratyphi C
KEGG pathway sei00542
Organism: Salmonella enterica subsp. enterica serovar Paratyphi C (Prokaryotes > Bacteria > Enterobacteria > Salmonella)
Derived from the reference map by orthology, which does not show that the pathway is active here.
Class: Metabolism > Glycan biosynthesis and metabolism

O-antigen is a repetitive glycan polymer synthesized as the most variable part in the lipopolysaccharide (LPS) biosynthesis (map00541). Structural diversity of O-antigen repeat units results from genetic diversity as summarized here for completely sequenced Escherichia coli genomes, many of which are for pathogenic strains.

Genes
  rfe (SPC_4032): putative undecaprenyl-phosphate alpha-N-acetylglucosaminyltransferase [K02851; EC 2.7.8.33, 2.7.8.35]
